mevalonate pathway III (archaea) in Lactiplantibacillus plantarum WCFS1
Subsystem of LPL_RA9 (Devlin-Moyer/macaw), a genome-scale metabolic model of Lactiplantibacillus plantarum WCFS1. It holds 4 reactions and 3 genes.

reaction | equation | compartment | EC | gene rule | PMID
acetyl-CoA acetyltransferase;acetyl-CoA C-acetyltransferase;acetoacetyl-CoA beta-ketothiolase;acetoacetyl-CoA thiolase | 2 acetyl-CoA <-> acetoacetyl-CoA + coenzyme A | system | 2.3.1.9 | lp_0447 | -
hydroxymethylglutaryl-CoA synthase;hydroxymethyl glutaryl-CoA synthase;hydroxymethylglutaryl CoA synthase | acetoacetyl-CoA + acetyl-CoA + H2O <-> (S)-3-hydroxy-3-methylglutaryl-CoA + coenzyme A + H+ | system | 2.3.3.10 | lp_2067 | -
hydroxymethylglutaryl-CoA reductase;3-hydroxy-3-methylglutaryl coenzyme A reductase;3-hydroxy-3methylglutary-CoA reductase;3-hydroxy-3-methylglutaryl-coenzyme A reductase;3-hydroxy-3-methylglutaryl-CoA reductase | coenzyme A + (R)-mevalonate + 2 NADP+ <-> (S)-3-hydroxy-3-methylglutaryl-CoA + 2 NADPH + 2 H+ | system | 1.1.1.34 | lp_0447 | -
isopentenyl pyrophosphate isomerase;isopentenyl diphosphate isomerase;IPP isomerase;isopentenyl-diphosphate delta-isomerase;isopentenyl-diphosphate Delta-isomerase | isopentenyl diphosphate <-> dimethylallyl diphosphate | system | 5.3.3.2 | lp_1732 | -

Genes: lp_0447, lp_1732, lp_2067